hydrogen production III in an organism or community that the file does not name
Subsystem of 382_genome (pavan-kumar-s/community_modelling), a genome-scale metabolic model of an organism or community that the file does not name. It holds 5 reactions and 3 genes.

1. hydrogen:ferredoxin oxidoreductase, EC 1.12.7.2
   2 H+ + 2 Reducedferredoxin -> 2 Oxidizedferredoxin + H2  (cytosol)
   Genes: NODE_1_947311_945524 and NODE_1_940908_939934 and NODE_1_1331184_1329481

2. ferredoxin hydrogenase (chemiosmosis), EC 1.12.7.2
   4 H+ [cytosol] + 2 Reducedferredoxin [cytosol] <-> 2 H+ [extracellular space] + 2 Oxidizedferredoxin [cytosol] + H2 [cytosol]
   Genes: NODE_1_947311_945524 and NODE_1_940908_939934 and NODE_1_1331184_1329481

3. hydrogenase (ubiquinone-8: 2 protons) (periplasm), EC 1.12.7.2
   2 H+ [cytosol] + H2 [cytosol] + Ubiquinone-8 [cytosol] -> 2 H+ [extracellular space] + Ubiquinol-8 [cytosol]
   Genes: NODE_1_947311_945524 and NODE_1_940908_939934 and NODE_1_1331184_1329481

4. Hydrogenase (menaquinone8: 2 protons) (periplasm), EC 1.12.7.2
   2 H+ [cytosol] + H2 [cytosol] + Menaquinone 8 [cytosol] -> 2 H+ [extracellular space] + Menaquinol 8 [cytosol]
   Genes: NODE_1_947311_945524 and NODE_1_940908_939934 and NODE_1_1331184_1329481

5. Hydrogenase (Demethylmenaquinone-8: 2 protons) (periplasm), EC 1.12.7.2
   2 H+ [cytosol] + H2 [cytosol] + 2-Demethylmenaquinone 8 [cytosol] -> 2 H+ [extracellular space] + 2-Demethylmenaquinol 8 [cytosol]
   Genes: NODE_1_947311_945524 and NODE_1_940908_939934 and NODE_1_1331184_1329481